AGORA2 Salmonella enterica subsp enterica serovar Montevideo str 414877: Exchange/demand reaction
Organism: Salmonella enterica subsp enterica serovar Montevideo str 414877
546 reactions and 111 genes.

- ATP + H2O → ADP + H+ + phosphate in the cytosol. Demand for ATP, Cytosolic, no gene assigned.
- → DNA replication in the cytosol. DNA replication, encoded by (WP_001281271.1 or SEEM877_RS27605) and SEEM877_RS30470 and unknown genes and (SEEM877_RS0122695 or SEEM877_RS31855 or WP_000918870.1) and unknown genes and SEEM877_RS33165 and SEEM877_RS35215 and SEEM877_RS33635 and SEEM877_RS43525 and unknown gene and SEEM877_RS42815 and SEEM877_RS41980 and SEEM877_RS32000 and (WP_000072047.1 or SEEM877_RS33175) and SEEM877_RS32035 and (SEEM877_RS33160 or WP_000059093.1) and unknown genes and SEEM877_RS38940 and SEEM877_RS31740 and SEEM877_RS36680.
- → Protein biosynthesis in the cytosol. Protein biosynthesis, encoded by SEEM877_RS44755 and SEEM877_RS25020 and SEEM877_RS24080 and SEEM877_RS41805 and SEEM877_RS23805 and SEEM877_RS42805 and SEEM877_RS29215 and SEEM877_RS32725 and SEEM877_RS44790 and SEEM877_RS31255 and SEEM877_RS29765 and SEEM877_RS44685 and SEEM877_RS26785 and SEEM877_RS44680 and SEEM877_RS35190 and SEEM877_RS24275 and SEEM877_RS40875 and SEEM877_RS44690 and SEEM877_RS44765 and SEEM877_RS35290 and SEEM877_RS29750 and SEEM877_RS25360 and SEEM877_RS44775 and unknown gene and SEEM877_RS44730 and (SEEM877_RS34915 or SEEM877_RS26270) and SEEM877_RS44760 and SEEM877_RS33370 and SEEM877_RS29770 and SEEM877_RS34325 and SEEM877_RS0122915 and unknown gene and SEEM877_RS34320 and SEEM877_RS42280 and SEEM877_RS25015 and SEEM877_RS39360 and SEEM877_RS26825 and SEEM877_RS44740 and SEEM877_RS36125 and (WP_001285165.1 or SEEM877_RS44845) and SEEM877_RS40890 and SEEM877_RS41800 and unknown gene and SEEM877_RS42290 and SEEM877_RS28625 and SEEM877_RS44770 and SEEM877_RS41265 and SEEM877_RS44810 and SEEM877_RS44735 and SEEM877_RS24280 and SEEM877_RS44705 and SEEM877_RS44675 and SEEM877_RS0122690 and SEEM877_RS25355 and SEEM877_RS44795 and SEEM877_RS39535 and SEEM877_RS44715 and SEEM877_RS44800 and SEEM877_RS42285 and SEEM877_RS24075 and SEEM877_RS34735 and (SEEM877_RS44785 or SEEM877_RS43595) and SEEM877_RS34330 and SEEM877_RS44725 and SEEM877_RS43360 and SEEM877_RS44695 and unknown gene and SEEM877_RS29760 and SEEM877_RS44700 and SEEM877_RS31860 and (SEEM877_RS36675 or SEEM877_RS43600) and SEEM877_RS44710 and SEEM877_RS44750 and SEEM877_RS44745 and SEEM877_RS44720 and SEEM877_RS29755 and SEEM877_RS24380.
- → RNA transcription in the cytosol. RNA transcription, encoded by unknown gene and SEEM877_RS30965 and (WP_001120162.1 or SEEM877_RS31850) and (WP_000239725.1 or SEEM877_RS33155) and SEEM877_RS44805 and SEEM877_RS28095 and (WP_001031038.1 or SEEM877_RS24360) and SEEM877_RS31885 and unknown gene and SEEM877_RS42295 and unknown gene and SEEM877_RS42300 and SEEM877_RS40885.
Boundary reactions, cytosol, leaves the system: 4-Hydroxy-benzyl alcohol; 5-deoxyribose; 5-Methylthio-D-ribose; S-Adenosyl-4-methylthio-2-oxobutanoate; Hydroquinone; Sodium; Biotin; 5-Deoxyadenosine; [ThiS protein].
Boundary reactions, cytosol, both ways: 4,5-dihydroxy-2,3-pentanedione; Produced biomass; Peptidoglycan polymer (n-1 subunits); 5,6-Dimethylbenzimidazole; Sulfur; Thiocarboxy-[ThiS protein].
Boundary reactions, extracellular space, both ways: (S)-propane-1,2-diol; 1,5-Diaminopentane; 1-hydroxy S-ibuprofen; 1-hydroxy S-ibuprofen-glucuronide; 1-OH-midazolam-glucuronide; 1-OH-midazolam; 2-Dehydro-3-deoxy-D-gluconate; 2-Demethylmenaquinone 8; 2-hydroxy-atorvastatin-acid / ortho-hydroxy-atorvastatin acid; 2-hydroxy-atorvastatin-acyl-glucuronide; 2-hydroxy-atorvastatin-lactone / ortho-hydroxy-atorvastatin lactone; 2-hydroxy-atorvastatin-lactone-glucuronide; 2-hydroxy-S-ibuprofen; 2-hydroxy S-ibuprofen-glucuronide; 2-Hydroxycarbamazepine; 2-Hydroxy Carbamazepine Glucuronide; 2-Hydroxymetronidazole; 2-Hydroxymetronidazole Glucuronide; (3,4-dihydroxyphenyl)acetate; L-dopa; 3-hydroxy S-ibuprofen; 3-hydroxy S-ibuprofen-glucuronide; 3-Hydroxyphenylacetate; 3-methoxy-acetaminophen; 3-Hydroxycarbamazepine; 3-Hydroxy Carbamazepine Glucuronide; 3-Hydroxydesloratadine; 3-Hydroxydesloratadine Glucuronide; 3-Hydroxy N-Desethylamiodarone (3-Hydroxy_MDEA) (M8); 3-Hydroxy N-Desethylamiodarone Glucuronide (3-Hydroxy_MDEA_Glc) (M15); 3-Hydroxymorphinan; 3-Hydroxymorphinan O-Glucuronide; 4-Aminobutanoate; 4-Dehydroxytempol; 4-Dehydroxytempol 1-O-Glucuronide; 4-OH-midazolam-glucuronide; (4-hydroxyphenyl)acetaldehyde; 4-Hydroxydiclofenac; 4-Hydroxydiclofenac Glucuronide; 4-Hydroxybenzyl Ketoprofen; 4-Hydroxybenzyl Ketoprofen Glucuronide; 4-Hydroxy Levamisole (M1); 4-Hydroxy Levamisole Glucuronide; 4-Hydroxymethamphetamine; 4-Hydroxymethamphetamine Glucuronide; 4-Hydroxypropanolol; 4-Hydroxypropranolol Glucuronide; 4-Hydroxytriazolam; 4-Hydroxy Triazolam Glucuronide; 4-Hydroxyvoriconazole; 4-Hydroxyvoriconazole Glucuronide; 4-OH-midazolam; 5-Fluorouracil; 5-Hydroxy-Sulfapyridine; 5-Hydroxy-Sulfapyridine-O-Glucuronide; 5-hydroxy-fluvastatin; 5-hydroxy-fluvastatin-glucuronide; 6-beta-OH-gliclazide; 6-beta-OH-gliclazide-glucuronide; 6-hydroxy-fluvastatin; 6-hydroxy-fluvastatin-glucuronide; 7-Aminoclonazepam; 7-beta-OH-gliclazide; 7-beta-OH-gliclazide-glucuronide; 7-hydroxy-Efavirenz; 7-hydroxy-Efavirenz Glucuronide; 8,14-Dihydroxyefavirenz; 8,14-Dihydroxyefavirenz Glucuronide; 8-hydroxy-Efavirenz; 8-hydroxy-Efavirenz Glucuronide; chenodeoxycholate; N-Hydroxylated Phenacetin; N-Hydroxylated Phenacetin Glucuronide; R-6-Hydroxywarfarin; R-6-Hydroxywarfarin Glucuronate; R-7-Hydroxywarfarin; R-7-Hydroxy Warfarin Glucuronate; R-8-Hydroxywarfarin; R-8-Hydroxywarfarin Glucuronate; S-4-Hydroxywarfarin; S-4-Hydroxywarfarin Glucuronate; S-6-Hydroxywarfarin; S-6-Hydroxywarfarin Glucuronate; Acetate; Acetyl 4-Aminobenzoylglycine; Acetyl 4-Aminobenzoylglycine Glucuronide; Acetaldehyde; N-acetyl-D-glucosamine; acetaminophen/ paracetamol; Acetaminophen Glucuronide; Acetaminophen glucuronide; N-acetylneuraminate; Adenine; Adenosine; Adenosylcobalamin; 2-Oxoglutarate; D-alanine; L-alanine; L-alanyl-L-aspartate; L-alanyl-L-glutamine; L-alanyl-L-glutamate; L-alanylglycine; L-alanyl-L-histidine; L-alanyl-L-leucine; L-alanyl-L-threonine; 4-Hydroxyalprazolam; 4-Hydroxyalprazolam Glucuronide; Alpha-Hydroxyalprazolam; Alpha-Hydroxyalprazolam Glucuronide; Desmethylalfentanil (AM14); Desmethylalfentanil Glucuronide (AM14 Glucuronide); AM1c (cyclosporine); AM1c-glucuronide (cyclosporine); N-(4-Hydroxyphenyl)Propanamide (AM5); N-(4-Hydroxyphenyl)Propanamide Glucuronide (AM5 Glucuronide); Desmethylnoralfentanil (AM6); Desmethylnoralfentanil Glucuronide (AM6 Glucuronide); Amiodarone; Carboxylamiodarone (M12); Carboxylamiodarone Glucuronide (M19); Amiodarone Glucuronide (M16); 4-Aminobenzoylglycine; 4-Aminobenzoylglycine Glucuronide; Oxidation Product Of M3 M6; Amantadine M6 Glucuronide; 7-Amino Nitrozepam; D-Arabinose; L-arabinose; Arabinotriose; Arbutin; L-arginine; L-aspartate; atorvastatin-acid; atorvastatin-acyl-glucuronide / G2; atorvastatin-ether-glucuronide -G1; atorvastatin-lactone; atorvastatin-lactone-ether-glucuronide / G3; (R)-3-hydroxybutyrate; (Bis-(P-Hydroxyphenyl)-Pyridyl-2-Methane; Bis-(P-Hydroxy-Phenyl)-Pyridyl-2-Methane Glucuronide; BILR 355; BILR M10; BILR M12; BILR M14; BILR M15; BILR M16; BILR M7; Bosentan; Bosentan Glucuronide; benzoate.
Boundary reactions, extracellular space, both ways: Benzoic Acid Glucuronide; Benzamide; calcium(2+); S-carboxy ibuprofen; S-carboxy ibuprofen glucuronide; Cob(I)alamin; Cob(II)alamin; Carbamazepine; Carbamazepine Glucuronide; Cadmium; CD6168; CD6168 Glucuronide; L-cysteinylglycine; Chloramphenicol; Chloramphenicol 3-Glucuronide; Cholate; Citrate; Chloride; Celecoxib; Carboxycelecoxib; Carboxycelecoxib Glucuronide; Celecoxib Glucuronide; Clopidogrel Carboxylic Acid; Clopidogrel Acyl-Beta-D-Glucuronide; Carbon dioxide; Co2+; L-Carnitine; cerivastatin-M1; cerivastatin-M23; cytosine; Cu2+; cerivastatin-M1-glucuronide; cerivastatin-M23-glucuronide; L-cysteine; Cytidine; Clonazepam; Deaminated Amiodarone (M5); Deaminated Amiodarone Glucuronide (M14); 2-deoxyadenosine; Diclofenac; Diclofenac Acyl Glucuronide; deoxycholic acid; Deoxycytidine; Di-N-Desethylamiodarone (DDEA); Di-N-Desethylamiodarone Glucuronide Conjugate (DDEA_Glc); Desmethylastemizole; Desmethylastemozole Glucuronide; Gemcitabine; 2,2-Difluorodeoxyuridine; glycochenodeoxycholate; Deoxyguanosine; 5,6-Dihydro-5-fluorouracil; Digoxin; Digoxin 16-Glucuronide; Deoxyinosine; Deleobuvir; Deleobuvir Glucuronide; Dimethyl sulfide; Dimethyl sulfoxide; 5-O-Desmethyl Donepezil; 6-O-Desmethyldonepezil; Donepezil Metabolite M11; Donepezil Metabolite M12; Donepezil Metabolite M13; Donepezil Metabolite M14; Donepezil Metabolite M9; Etravarine Dihydroxylated (M4, M5, M6); Etravarine Dihydroxylated Glucuronide; Dihydroxyvoriconazole; Dihydroxyvoriconazole Glucuronide; Dopamine; 2-deoxy-D-ribose; Deoxyuridine; Dextrorphan; Dextrorphan O-Glucuronide; Efavirenz; Efavirenz Glucuronide; Eltrombopag; Eltrombopag Glucuronide (M2); Eltrombopag M3 (Glucuronide Conjugate); Eltrombopag M4 (Glucuronide Conjugate); Estradiol c; 17beta-estradiol 3-glucosiduronic acid; Estriol c; 16-Glucuronide-estriol; Estrone cytosol; estrone 3-glucosiduronic acid; Ethanolamine; Ethanol; Ezetimibe; Ezetimibe Glucuronide; 5-Fluorocytosine; Fe2+; Fe3+; Ferrichrome; Formate; D-Fructose; L-Fucose 1-phosphate; L-fucose; Fumarate; fluvastatin; fluvstatin-glucuronide; des-isopropyl-dihydro-fluvastatin-tetranor; des-isopropyl-dihydro-fluvastatin-tetranor-glucuronide; D-Glucose 6-phosphate; D-Galactose; D-Galactarate; D-Galactonate; galactitol; D-Galacturonate; D-Glucosamine; gamma-butyrobetaine; glycolaldehyde; glycocholate; glucuronide-conjugate of 3-methoxy-acetaminophen; D-glucose; D-gluconate; D-glucarate(2-); D-glucuronate; L-glutamine; Galantamine; Galantamine Glucuronide; L-glutamate; Glycine; Glycyl-L-asparagine; Glycyl-L-aspartate; glycine betaine; Glycerol; Glycerol 3-phosphate; Gly-Cys; Glycyl-L-glutamine; Glycyl-L-glutamate; Glycylleucine; Glycyl-L-methionine; Glycylphenylalanine; Glycylproline; Glycyl-L-tyrosine; Gemfibrozil; Gemfibrozil 1-O-Beta-Glucuronide; Gemfibrozil M1 (4-Ring Hydroxylated Metabolite); Gemfibrozil M2 (Benzyl Alcohol Metabolite); Gemfibrozil M3 (Benzoic Acid Metabolite); M3 Glucuronide; M2 Glucuronide; M1 Glucuronide; Guanosine; glucuronide-thiomethyl-acetaminophen conjugate; proton; Water; Hydrogen sulfide.
Boundary reactions, extracellular space, both ways: Hexadecanoate (n-C16:0); Hg2+; L-histidine; Hesperetin; Hesperetin 3,7-Diglucuronide; Hesperetin 3-O-Glucuronide (Aglycone Of Hesperidin); Hesperetin 3-O-Sulfate; Hesperetin 3-O-Glucuronide 7-Sulfate; Hesperetin 7-O-Glucuronide (Aglycone Of Hesperidin); Hesperetin 7-O-Sulfate; Hesperetin 7-O-Glucuronide 3-Sulfate; Hypoxanthine; ibuprofen-S; ibuprofen acyl glucuronide; L-Idonate; L-isoleucine; Indomethacin; Indomethacin Glucuronide; myo-inositol; Inosine; Indinavir; Indanyl Glucuronide M1; Isosorbide 5-Mononitrate; Isosorbide 5-Mononitrate 2-Beta-D-Glucuronide; potassium; Ketoprofen (2-(3-Benzoylphenyl)Propionic Acid); Ketoprofen Glucuronide; D-lactate; L-lactate; L-leucine; Losartan-E3174/ losartan-M6; Losartan; Losartan-N1-glucuronide; Losartan-M4 (glucuronide derivative); Losartan-N2-glucuronide / Losartan-M7; L-lysine; L-malate; Maltose; Maltohexaose; maltotriose; D-Mannose; D-Mannose 6-phosphate; mannotriose (beta-1,4); Midazolam; Midazolam Glucuronide; Midazolam-Glucuronide; Melibiose; methanol; D-Methionine; L-methionine; L-methionyl-L-alanine; L-methionine-R-sulfoxide; L-Methionine Sulfoxide; magnesium; Misonidazole; Misonidazole Glucuronide; Mn2+; D-Mannitol; Menaquinone 8; Morphine; Morphine 3-Glucuronide; Morphine 6-Glucuronide; Metronidazole; Metronidazole Beta-D-Glucuronide; Sodium; Nitrosochloramphenicol; Ammonium; nickel; NMN; Nitrite; Nitrate; Nisoldipine (M5); Nisoldipine (M5) Glucuronide; Norverapamil; Norverapamil Glucuronide; Nitrazepam, Benzalin, Neozepam; O2; Oxaloacetate; octadecanoate (n-C18:0); O-Desmethylepigalantamine; O-Desmethylepigalantamine Glucuronide; O-Desmethylgalantamine; O-Desmethylgalantamine Glucuronide; Etravarine Monohydroxylated (M1, M2, M3); Etravarine Monohydroxylated Glucuronide (M7); P-Hydroxyphenobarbital; Phenobarbital O-Glucuronide; Ornithine; oxalate(2-); Lead; p-Cresol; L-phenylalanine; Protoheme; p-hydroxyphenylpropionic acid; 3-(3-Hydroxyphenyl)Propionate Glucuronide; Phenacetin Glucuronide; hydrogenphosphate; Pimelate; (R)-Pantothenate; Propionate; Diphosphate; Phenylpropanoate; L-proline; Probenecid; Probenecid Acyl Beta-D-Glucuronide; Prontosil; Prontosil Glucuronide; Propranolol; Propranolol Glucuronide; Paroxetine Mi; Paroxetine Mii; Paroxetine Mii Glucuronide; Paroxetine Mi Glucuronide; Putrescine; pitavastatin; pitavastatin-glucuronide; pravastatin; pravastatin glucuronide; Pyruvate; R406; Lactam N-Glucuronide Of R406; R529; Glucuronide R529; Regorafenib; regorafenib-N-ß-glucuronide; Repaglinide; Repaglinide Acyl-Beta-D-Glucuronide; D-ribose; L-Rhamnose; SKF 104557 (N-Despropyl Ropinirole); SKF 104557 Carbamyl Glucuronide; SKF 96990; SKF 96990 Glucuronide; Hydroxy Ropinirole; SKF 89124 Glucuronide; rosuvastatin; rosuvastatin-glucuronide; Salicin; Sb-611855 (Intermediate Of M3); Sb_Y (Intermediate Of M4); D-glucitol; SCH 488128; SCH 57871; SCH 57871 Glucuronide; selenate; selenite; D-serine; L-serine; Nw 1689 (N-Dealkylated Safinamide); Nw 1689 Acyl Glucuronide.
Boundary reactions, extracellular space, both ways: Sulfathiazole; Sulfathiazole Glucuronide; Siroheme; simvastatin-acyl-glucuronide; 2-Sulfamoylacetylphenol; 2-Sulfamoylacetylphenol Glucuronide; simvastatin dihydroxy acid form; SN-38; SN38 glucuronide; sulfate; Spermidine; Sulfinpyrazone; Sulfinpyrazone Glucuronide; Sulfinpyrazone Sulfone; Sulfinpyrazone Sulfone Glucuronide; Sitagliptin; Sitagliptin M3 (Ether Glucuronide Conjugate Of A Hydroxylated Derivative); Sitagliptin M4 (N-Carbomyl Glucuronide Conjugate); Succinate; Sucrose; N-(2-Methyl-3-Chlorophenyl)-Anthranilic Acid; Taurine; taurocholate; taurochenodeoxycholate; Taurodeoxycholic acid; Troglitazone; Troglitazone Glucuronide; Thiamin; L-threonine; thiomethyl-sulphoxide-conjugate-acetaminophen; Thymidine; Tolfenamic Acid; Tolfenamic Acid 1A; Tolfenamic Acid 1B; Tolfenamic Acid 1X; Tolfenamic Acid 2; Tolfenamic Acid 2A; Tolfenamic Acid 3; Tolfenamic Acid 4; N-(2-Hydroxymethyl-3-Chlorophenyl)-Anthranilic Acid; N-(2-Hydroxymethyl-3-Chloro-4-Hydroxyphenyl)-Anthranilic Acid; N-(2-Formyl-3-Chlorophenyl) Anthranilic Acid; N-(2-Methyl-3- Chloro-4-Hydroxyphenyl)-Anthranilic Acid; Tolfenamic Acid M4A; N-(2-Methyl-3-Chloro-5-Hydroxyphenyl)-Anthranilic Acid; Tolfenamic Acid M5A; Tolfenamic Acid M5B; N-(2-Carboxy-3-Chlorophenyl)-Anthranilic Acid; N-(2-Methyl-3-Chloro-4-Metoxyphenyl)-Anthranilic Acid; Telmisartan; Telmisartan Glucuronide; trimethylamine; thiomethyl-conjugate-acetaminophen; Trimethylamine N-oxide; Tolcapone; Tolcapone N-Acetyl Amino Metabolite; Tolcapone N-Acetyl Amino Glucuronide; Tolcapone Amine Derivative; Tolcapone Amine Glucuronide; Tolcapone 3-Beta-D-Glucuronide; Tempol 1-O-Glucuronide And 4-O-Glucoside; Tempol 4-O-Glucoside; Tempol 4-O-Glucuronide; Tempol Hydroxylamine; Trehalose; L-tryptophan; thiomethyl-sulphoxide-acetaminophen-glucuronide; thiosulfate(2-); tetradecanoate (n-C14:0); L-tyrosine; uracil; Uridine; L-valine; Xanthine; xanthosine; aldehydo-D-xylose; Zinc.